. (ModelSEED/MicrobiomeNotebooks): Pyrimidine metabolism
Organism: Faecalibacterium prausnitzii
55 reactions and 32 genes.
The model file names no subsystems; reactions are grouped by the subsystem or pathway that their identifiers have in BiGG, VMH, KEGG or MetaCyc, so a group may be only a fragment of its pathway.

reaction | equation | compartment | EC | gene rule | PMID
ATP:CMP phosphotransferase | ATP + CMP + H+ ⇌ ADP + CDP | cytosol | 2.7.4.14, 2.7.4.25 | FNMBCG_00945 or FNMBCG_02700 | -
ATP:dCMP phosphotransferase | ATP + H+ + dCMP ⇌ ADP + dCDP | cytosol | 2.7.4.14, 2.7.4.25 | FNMBCG_00945 or FNMBCG_02700 | -
dCTP:cytidine 5'-phosphotransferase | dCTP + Cytidine ⇌ CMP + H+ + dCDP | cytosol | 2.7.1.48 | FNMBCG_11100 or FNMBCG_13410 or FNMBCG_04985 or FNMBCG_11100 | -
dCTP:uridine 5'-phosphotransferase | Uridine + dCTP ⇌ H+ + UMP + dCDP | cytosol | 2.7.1.48 | FNMBCG_11100 or FNMBCG_13410 or FNMBCG_04985 or FNMBCG_11100 | -
dATP:uridine 5'-phosphotransferase | dATP + Uridine ⇌ H+ + UMP + dADP | cytosol | 2.7.1.48 | FNMBCG_11100 or FNMBCG_13410 or FNMBCG_04985 or FNMBCG_11100 | -
Uridine 5'-monophosphate phosphohydrolase | H2O + UMP → Phosphate + Uridine | cytosol | 3.1.3.5 | FNMBCG_06705 or FNMBCG_12305 | -
dTTP:uridine 5'-phosphotransferase | Uridine + TTP → H+ + UMP + dTDP | cytosol | 2.7.1.48 | FNMBCG_11100 or FNMBCG_13410 or FNMBCG_04985 or FNMBCG_11100 | -
dGTP:uridine 5'-phosphotransferase | dGTP + Uridine ⇌ H+ + UMP + dGDP | cytosol | 2.7.1.48 | FNMBCG_11100 or FNMBCG_13410 or FNMBCG_04985 or FNMBCG_11100 | -
ATP:UMP phosphotransferase | ATP + H+ + UMP ⇌ ADP + UDP | cytosol | 2.7.4.14, 2.7.4.22, 2.7.4.4 | FNMBCG_06155 | -
dUTP:uridine 5'-phosphotransferase | Uridine + dUTP ⇌ H+ + UMP + dUDP | cytosol | 2.7.1.48 | FNMBCG_11100 or FNMBCG_13410 or FNMBCG_04985 or FNMBCG_11100 | -
ITP:uridine 5'-phosphotransferase | ITP + Uridine ⇌ H+ + IDP + UMP | cytosol | 2.7.1.48 | FNMBCG_11100 or FNMBCG_13410 | -
ITP:cytidine 5'-phosphotransferase | ITP + Cytidine ⇌ CMP + H+ + IDP | cytosol | 2.7.1.48 | FNMBCG_11100 or FNMBCG_13410 | -
dUTP:cytidine 5'-phosphotransferase | dUTP + Cytidine ⇌ CMP + H+ + dUDP | cytosol | 2.7.1.48 | FNMBCG_11100 or FNMBCG_13410 or FNMBCG_04985 or FNMBCG_11100 | -
ATP:dUMP phosphotransferase | ATP + H+ + dUMP ⇌ ADP + dUDP | cytosol | 2.7.4.4, 2.7.4.9 | FNMBCG_08870 | -
dGTP:cytidine 5'-phosphotransferase | dGTP + Cytidine ⇌ CMP + H+ + dGDP | cytosol | 2.7.1.48 | FNMBCG_11100 or FNMBCG_13410 or FNMBCG_04985 or FNMBCG_11100 | -
ATP:dTMP phosphotransferase | ATP + H+ + dTMP ⇌ ADP + dTDP | cytosol | 2.7.4.12, 2.7.4.13, 2.7.4.9 | FNMBCG_08870 | -
ATP:dTDP phosphotransferase | ATP + dTDP → ADP + TTP | cytosol | 2.7.4.6 | - | -
dTTP:cytidine 5'-phosphotransferase | TTP + Cytidine → CMP + H+ + dTDP | cytosol | 2.7.1.48 | FNMBCG_11100 or FNMBCG_13410 or FNMBCG_04985 or FNMBCG_11100 | -
UTP:uridine 5'-phosphotransferase | UTP + Uridine → UDP + H+ + UMP | cytosol | 2.7.1.48 | FNMBCG_11100 or FNMBCG_13410 or FNMBCG_04985 or FNMBCG_11100 | -
Uridine:phosphate alpha-D-ribosyltransferase | Phosphate + Uridine ⇌ Uracil + Ribose 1-phosphate | cytosol | 2.4.2.2, 2.4.2.3 | FNMBCG_10600 or FNMBCG_12625 | -
UMP:diphosphate phospho-alpha-D-ribosyltransferase | Uracil + PRPP → PPi + H+ + UMP | cytosol | 2.4.2.9 | FNMBCG_11325 | -
deoxyuridine:orthophosphate 2-deoxy-D-ribosyltransferase | Phosphate + Deoxyuridine ⇌ Uracil + deoxyribose-1-phosphate | cytosol | 2.4.2.1, 2.4.2.23, 2.4.2.3 | FNMBCG_10635 or FNMBCG_10600 | -
thymidine:phosphate deoxy-alpha-D-ribosyltransferase | Phosphate + Thymidine ⇌ Thymine + deoxyribose-1-phosphate | cytosol | 2.4.2.2, 2.4.2.4 | FNMBCG_10600 or FNMBCG_10600 | -
Cytidine:orthophosphate alpha-D-ribosyltransferase | Phosphate + Cytidine ⇌ Cytosine + Ribose 1-phosphate | cytosol | 2.4.2.2 | FNMBCG_10600 | -
GTP:uridine 5'-phosphotransferase | GTP + Uridine → GDP + H+ + UMP | cytosol | 2.7.1.48 | FNMBCG_11100 or FNMBCG_13410 | -
ATP:uridine 5'-phosphotransferase | ATP + Uridine → ADP + H+ + UMP | cytosol | 2.7.1.48 | FNMBCG_11100 or FNMBCG_13410 | -
dATP:cytidine 5'-phosphotransferase | dATP + Cytidine ⇌ CMP + H+ + dADP | cytosol | 2.7.1.48 | FNMBCG_11100 or FNMBCG_13410 or FNMBCG_04985 or FNMBCG_11100 | -
2'-Deoxycytidine 5'-monophosphate phosphohydrolase | H2O + dCMP → Phosphate + Deoxycytidine | cytosol | 3.1.3.-, 3.1.3.5 | FNMBCG_06705 or FNMBCG_12305 | -
Deoxycytidine aminohydrolase | H2O + H+ + Deoxycytidine → NH3 + Deoxyuridine | cytosol | 3.5.4.14, 3.5.4.5 | FNMBCG_02635 or FNMBCG_10625 | -
ATP:deoxyuridine 5'-phosphotransferase | ATP + Deoxyuridine → ADP + H+ + dUMP | cytosol | 2.7.1.21 | FNMBCG_11815 | -
2'-Deoxyuridine 5'-monophosphate phosphohydrolase | H2O + dUMP → Phosphate + Deoxyuridine | cytosol | 3.1.3.5 | FNMBCG_06705 or FNMBCG_12305 | -
RXN-8850 | NADPH + H+ + 5-10-Methylenetetrahydrofolate + dUMP ⇌ NADP + Tetrahydrofolate + dTMP | cytosol | 2.1.1.148 | FNMBCG_08875 | -
Thymidylate 5'-phosphohydrolase | H2O + dTMP → Phosphate + Thymidine | cytosol | 3.1.3.35, 3.1.3.5 | FNMBCG_06705 or FNMBCG_12305 | -
ATP:thymidine 5'-phosphotransferase | ATP + Thymidine → ADP + H+ + dTMP | cytosol | 2.7.1.21 | FNMBCG_11815 | -
dCMP aminohydrolase | H2O + H+ + dCMP → NH3 + dUMP | cytosol | 3.5.4.12 | FNMBCG_02635 | -
(S)-Dihydroorotate amidohydrolase | H2O + S-Dihydroorotate ⇌ H+ + N-Carbamoyl-L-aspartate | cytosol | 3.5.2.3 | FNMBCG_02765 | -
Cytidine-5'-monophosphate phosphohydrolase | H2O + CMP → Phosphate + Cytidine | cytosol | 3.1.3.5, 3.1.3.91 | FNMBCG_06705 or FNMBCG_12305 | -
GTP:cytidine 5'-phosphotransferase | GTP + Cytidine → GDP + CMP + H+ | cytosol | 2.7.1.-, 2.7.1.48 | FNMBCG_11100 or FNMBCG_13410 | -
ATP:cytidine 5'-phosphotransferase | ATP + Cytidine → ADP + CMP + H+ | cytosol | 2.7.1.-, 2.7.1.213, 2.7.1.48 | FNMBCG_11100 or FNMBCG_13410 | -
UTP:cytidine 5'-phosphotransferase | UTP + Cytidine → UDP + CMP + H+ | cytosol | 2.7.1.48 | FNMBCG_11100 or FNMBCG_13410 | -
Cytidine aminohydrolase | H2O + H+ + Cytidine → NH3 + Uridine | cytosol | 3.5.4.5 | FNMBCG_02635 or FNMBCG_10625 | -
hydrogen-carbonate:L-glutamine amido-ligase (ADP-forming, carbamate-phosphorylating) | H2O + 2 ATP + L-Glutamine + H2CO3 → 2 ADP + Phosphate + L-Glutamate + 2 H+ + Carbamoylphosphate | cytosol | 6.3.5.5 | FNMBCG_02795 and FNMBCG_02790 | -
Carbamoyl-phosphate:L-aspartate carbamoyltransferase | L-Aspartate + Carbamoylphosphate → Phosphate + H+ + N-Carbamoyl-L-aspartate | cytosol | 2.1.3.2 | FNMBCG_08050 or FNMBCG_08055 | -
(S)-dihydroorotate:NAD+ oxidoreductase | NAD + S-Dihydroorotate ⇌ NADH + H+ + Orotate | cytosol | 1.3.1.14, 1.3.3.2 | FNMBCG_02775 or FNMBCG_02780 | -
Orotidine-5'-phosphate:diphosphate phospho-alpha-D-ribosyl-transferase | PRPP + Orotate → PPi + H+ + Orotidylic acid | cytosol | 2.4.2.10 | FNMBCG_02210 or FNMBCG_02785 | -
orotidine-5'-phosphate carboxy-lyase (UMP-forming) | H+ + Orotidylic acid → CO2 + UMP | cytosol | 4.1.1.23 | FNMBCG_02770 | -
ATP:UDP phosphotransferase | ATP + UDP → ADP + UTP | cytosol | 2.7.4.6 | - | -
Uridine triphosphate pyrophosphohydrolase | H2O + UTP → PPi + 2 H+ + UMP | cytosol | 3.6.1.19, 3.6.1.8 | FNMBCG_04995 | -
UTP:L-glutamine amido-ligase (ADP-forming) | H2O + ATP + L-Glutamine + UTP → ADP + Phosphate + L-Glutamate + CTP + 2 H+ | cytosol | 6.3.4.2 | FNMBCG_08175 | -
2'-Deoxyuridine 5'-triphosphate:oxydized-thioredoxin 2'-oxidoreductase | CTP + trdrd → H2O + dCTP + trdox | cytosol | 1.17.4.2 | FNMBCG_13005 | -
NADPH:oxidized-thioredoxin oxidoreductase | NADPH + H+ + trdox ⇌ NADP + trdrd | cytosol | 1.6.4.5, 1.8.1.9 | FNMBCG_14515 | -
2'-Deoxyuridine 5'-triphosphate:oxydized-thioredoxin 2'-oxidoreductase | UTP + trdrd → H2O + dUTP + trdox | cytosol | 1.17.4.2 | FNMBCG_13005 | -
dUTP nucleotidohydrolase | H2O + dUTP → PPi + 2 H+ + dUMP | cytosol | 3.6.1.19, 3.6.1.23 | FNMBCG_05395 | -
CTP diphosphohydrolase (diphosphate-forming) | H2O + CTP → PPi + CMP + 2 H+ | cytosol | 3.6.1.-, 3.6.1.65, 3.6.1.8 | FNMBCG_04995 | -
UTP:ammonia ligase(ADP-forming) | ATP + NH3 + UTP → ADP + Phosphate + CTP + 2 H+ | cytosol | 6.3.4.2 | FNMBCG_08175 | -

Genes: FNMBCG_00945, FNMBCG_02700, FNMBCG_11100, FNMBCG_13410, FNMBCG_04985, FNMBCG_06705, FNMBCG_12305, FNMBCG_13005, FNMBCG_02770, FNMBCG_02635, FNMBCG_02210, FNMBCG_02785, FNMBCG_02765, FNMBCG_04995, FNMBCG_10600, FNMBCG_11815, FNMBCG_11325, FNMBCG_08175, FNMBCG_08050, FNMBCG_08055, FNMBCG_02795, FNMBCG_02790, FNMBCG_12625, FNMBCG_02775, FNMBCG_02780, FNMBCG_08870, FNMBCG_10625, FNMBCG_06155, FNMBCG_10635, FNMBCG_05395, FNMBCG_14515, FNMBCG_08875